AGORA2 Enterococcus faecium TX0133C: Biotin metabolism
Organism: Enterococcus faecium TX0133C
3 reactions and 5 genes.

1. Biotin-amide amidohydrolase
   Biotin amide + H2O <=> Biotin + Ammonium  (cytosol)
   Genes: HMPREF9527_RS01830

2. biotin-carboxyl-carrier-protein:carbon-dioxide ligase (ADP-forming)
   Holocarboxylase (biotin covalent bound to Lys residue of apoC) + ATP + Bicarbonate => ADP + Carboxybiotin-carboxyl-carrier protein + H+ + phosphate  (cytosol)
   Genes: (HMPREF9527_RS05365 and HMPREF9527_RS05355 and unknown gene and HMPREF9527_RS07805) or WP_002302886.1

3. Biotinidase (Biotin), EC 3.5.1.12
   Biocytin + H2O => Biotin + L-lysine  (cytosol)
   Genes: HMPREF9527_RS01830

Genes: HMPREF9527_RS01830, HMPREF9527_RS05365, HMPREF9527_RS05355, HMPREF9527_RS07805, WP_002302886.1